Phenylalanine, tyrosine and tryptophan biosynthesis in an organism or community that the file does not name
Subsystem of Peptoniphilus_1 (cgj-tang/MAMBO_MCMC_run), a genome-scale metabolic model of an organism or community that the file does not name. It holds 5 reactions and 5 genes.
The model file names no subsystems; reactions are grouped by the subsystem or pathway that their identifiers have in BiGG, VMH, KEGG or MetaCyc, so a group may be only a fragment of its pathway.

reaction | equation | compartment | EC | gene rule | PMID
rxn02213_c0: 3-Dehydroquinate hydro-lyase | 5-Dehydroquinate => H2O + 3-Dehydroshikimate | cytosol_0 | 4.2.1.10 | kb|g.2614.peg.590 | -
rxn01740_c0: Shikimate:NADP+ 5-oxidoreductase | NADP + Shikimate <=> NADPH + H+ + 3-Dehydroshikimate | cytosol_0 | 1.1.1.25, 1.1.1.282 | kb|g.2614.peg.1372 | -
rxn01739_c0: ATP:shikimate 3-phosphotransferase | ATP + Shikimate <=> ADP + 3-phosphoshikimate | cytosol_0 | 2.7.1.71 | kb|g.2614.peg.703 | -
rxn02476_c0: Phosphoenolpyruvate:3-phosphoshikimate | Phosphoenolpyruvate + 3-phosphoshikimate <=> Phosphate + H+ + 5-O--1-Carboxyvinyl-3-phosphoshikimate | cytosol_0 | 2.5.1.19 | kb|g.2614.peg.435 | -
rxn01255_c0: 5-O-(1-Carboxyvinyl)-3-phosphoshikimate phosphate-lyase | 5-O--1-Carboxyvinyl-3-phosphoshikimate => Phosphate + H+ + Chorismate | cytosol_0 | 4.2.3.5 | kb|g.2614.peg.787 | -